A KEGG organism pathway
Organism: Acinetobacter sp. C26M
Derived from the reference map by orthology, which does not show that the pathway is active here.
Only part of this genome's gene assignments is listed here.

## Reactions
Crotonoyl-CoA => (S)-3-Hydroxybutanoyl-CoA. (S)-3-Hydroxybutanoyl-CoA <=> Crotonoyl-CoA + H2O (R03026, EC 4.2.1.17). Catalysed by 3-hydroxyacyl-CoA dehydrogenase / enoyl-CoA hydratase / 3-hydroxybutyryl-CoA epimerase / enoyl-CoA isomerase: fadB (NDN11_16505).
(S)-3-Hydroxybutanoyl-CoA <=> Acetoacetyl-CoA. (S)-3-Hydroxybutanoyl-CoA + NAD+ <=> Acetoacetyl-CoA + NADH + H+ (R01975, EC 1.1.1.35). Catalysed by 3-hydroxyacyl-CoA dehydrogenase / enoyl-CoA hydratase / 3-hydroxybutyryl-CoA epimerase / enoyl-CoA isomerase: fadB.
[Dihydrolipoyllysine-residue succinyltransferase] S-glutaryldihydrolipoyllysine => Glutaryl-CoA. Glutaryl-CoA + Enzyme N6-(dihydrolipoyl)lysine <=> CoA + [Dihydrolipoyllysine-residue succinyltransferase] S-glutaryldihydrolipoyllysine (R02571, EC 2.3.1.61). Catalysed by 2-oxoglutarate dehydrogenase E2 component (dihydrolipoamide succinyltransferase): odhB (NDN11_13995).
Enzyme N6-(dihydrolipoyl)lysine => Enzyme N6-(lipoyl)lysine. Enzyme N6-(dihydrolipoyl)lysine + NAD+ <=> Enzyme N6-(lipoyl)lysine + NADH + H+ (R07618, EC 1.8.1.4). Catalysed by dihydrolipoyl dehydrogenase: lpdA (NDN11_13990).

The pathway described above: Lysine degradation - Acinetobacter sp. C26M
KEGG pathway accz00310
Class: Metabolism > Amino acid metabolism
